Metabolic pathways - Triticum dicoccoides (wild emmer wheat) (part 1 of 16)
KEGG pathway tdc01100
Organism: Triticum dicoccoides (wild emmer wheat) (Eukaryotes > Plants > Monocots > Grass family)
Projected from a reference pathway through KEGG orthologs, so not all of it need apply to this organism.
Class: Pathway map

## Fatty acid biosynthesis, elongation (module M00083, complete in this genome)
Step 1: Acetyl-[acyl-carrier protein] + Malonyl-[acyl-carrier protein] <=> Acetoacetyl-[acp]. Acetyl-[acyl-carrier protein] + Malonyl-[acyl-carrier protein] <=> Acetoacetyl-[acp] + CO2 + Acyl-carrier protein (R04355, EC 2.3.1.179). Catalysed by 3-oxoacyl-[acyl-carrier-protein] synthase II: 119285972, 119296112, 119316390, 119325205, 119328867, 119336503, 119353501, 119353796, 119355265, 119362982, 119364401, 119367406, 119367407.
Step 2: Acetoacetyl-[acp] <=> (3R)-3-Hydroxybutanoyl-[acyl-carrier protein]. (3R)-3-Hydroxybutanoyl-[acyl-carrier protein] + NADP+ <=> Acetoacetyl-[acp] + NADPH + H+ (R04533, EC 1.1.1.100). Catalysed by 3-oxoacyl-[acyl-carrier protein] reductase: 119266741, 119273486, 119274535, 119280141, 119281995, 119290818, 119298252, 119300087, 119303967, 119306234, 119309919, 119312396, 119333214, 119344699, 119347603, 119349422, 119354923, 119364060.
Step 3: (3R)-3-Hydroxybutanoyl-[acyl-carrier protein] <=> But-2-enoyl-[acyl-carrier protein]. (3R)-3-Hydroxybutanoyl-[acyl-carrier protein] <=> But-2-enoyl-[acyl-carrier protein] + H2O (R04428, EC 4.2.1.59). Catalysed by 3-hydroxyacyl-[acyl-carrier-protein] dehydratase: 119355864, 119365008.
Step 4: But-2-enoyl-[acyl-carrier protein] <=> Butyryl-[acp]. Butyryl-[acp] + NAD+ <=> But-2-enoyl-[acyl-carrier protein] + NADH + H+ (R04429, EC 1.3.1.9). Catalysed by enoyl-[acyl-carrier protein] reductase I: 119301183, 119308721, 119330092, 119337378. Alternatively: Butyryl-[acp] + NADP+ <=> But-2-enoyl-[acyl-carrier protein] + NADPH + H+ (R04430, EC 1.3.1.10, 1.3.1.-). Catalysed by enoyl-[acyl-carrier protein] reductase I: 119301183, 119308721, 119330092, 119337378; mitochondrial enoyl-[acyl-carrier protein] reductase / trans-2-enoyl-CoA reductase: 119301042, 119308559.
Step 5: Butyryl-[acp] + Malonyl-[acyl-carrier protein] <=> 3-Oxohexanoyl-[acp]. Butyryl-[acp] + Malonyl-[acyl-carrier protein] <=> 3-Oxohexanoyl-[acp] + CO2 + Acyl-carrier protein (R04952, EC 2.3.1.179). Catalysed by 3-oxoacyl-[acyl-carrier-protein] synthase II: 119285972, 119296112, 119316390, 119325205, 119328867, 119336503, 119353501, 119353796, 119355265, 119362982, 119364401, 119367406, 119367407.
Step 6: 3-Oxohexanoyl-[acp] <=> (3R)-3-Hydroxyhexanoyl-[acyl-carrier protein]. (3R)-3-Hydroxyhexanoyl-[acyl-carrier protein] + NADP+ <=> 3-Oxohexanoyl-[acp] + NADPH + H+ (R04953, EC 1.1.1.100). Catalysed by 3-oxoacyl-[acyl-carrier protein] reductase: 119266741, 119273486, 119274535, 119280141, 119281995, 119290818, 119298252, 119300087, 119303967, 119306234, 119309919, 119312396, 119333214, 119344699, 119347603, 119349422, 119354923, 119364060.
Step 7: (3R)-3-Hydroxyhexanoyl-[acyl-carrier protein] <=> trans-Hex-2-enoyl-[acp]. (3R)-3-Hydroxyhexanoyl-[acyl-carrier protein] <=> trans-Hex-2-enoyl-[acp] + H2O (R04954, EC 4.2.1.59). Catalysed by 3-hydroxyacyl-[acyl-carrier-protein] dehydratase: 119355864, 119365008.
Step 8: trans-Hex-2-enoyl-[acp] <=> Hexanoyl-[acp]. Hexanoyl-[acp] + NAD+ <=> trans-Hex-2-enoyl-[acp] + NADH + H+ (R04955, EC 1.3.1.9). Catalysed by enoyl-[acyl-carrier protein] reductase I: 119301183, 119308721, 119330092, 119337378. Alternatively: Hexanoyl-[acp] + NADP+ <=> trans-Hex-2-enoyl-[acp] + NADPH + H+ (R04956, EC 1.3.1.10, 1.3.1.-). Catalysed by enoyl-[acyl-carrier protein] reductase I: 119301183, 119308721, 119330092, 119337378; mitochondrial enoyl-[acyl-carrier protein] reductase / trans-2-enoyl-CoA reductase: 119301042, 119308559.
Step 9: Hexanoyl-[acp] + Malonyl-[acyl-carrier protein] <=> 3-Oxooctanoyl-[acp]. Hexanoyl-[acp] + Malonyl-[acyl-carrier protein] <=> 3-Oxooctanoyl-[acp] + CO2 + Acyl-carrier protein (R04957, EC 2.3.1.179). Catalysed by 3-oxoacyl-[acyl-carrier-protein] synthase II: 119285972, 119296112, 119316390, 119325205, 119328867, 119336503, 119353501, 119353796, 119355265, 119362982, 119364401, 119367406, 119367407.
Step 10: 3-Oxooctanoyl-[acp] <=> (3R)-3-Hydroxyoctanoyl-[acyl-carrier protein]. (3R)-3-Hydroxyoctanoyl-[acyl-carrier protein] + NADP+ <=> 3-Oxooctanoyl-[acp] + NADPH + H+ (R04536, EC 1.1.1.100). Catalysed by 3-oxoacyl-[acyl-carrier protein] reductase: 119266741, 119273486, 119274535, 119280141, 119281995, 119290818, 119298252, 119300087, 119303967, 119306234, 119309919, 119312396, 119333214, 119344699, 119347603, 119349422, 119354923, 119364060.
Step 11: (3R)-3-Hydroxyoctanoyl-[acyl-carrier protein] <=> trans-Oct-2-enoyl-[acp]. (3R)-3-Hydroxyoctanoyl-[acyl-carrier protein] <=> trans-Oct-2-enoyl-[acp] + H2O (R04537, EC 4.2.1.59). Catalysed by 3-hydroxyacyl-[acyl-carrier-protein] dehydratase: 119355864, 119365008.
Step 12: trans-Oct-2-enoyl-[acp] <=> Octanoyl-[acp]. Octanoyl-[acp] + NAD+ <=> trans-Oct-2-enoyl-[acp] + NADH + H+ (R04958, EC 1.3.1.9). Catalysed by enoyl-[acyl-carrier protein] reductase I: 119301183, 119308721, 119330092, 119337378. Alternatively: Octanoyl-[acp] + NADP+ <=> trans-Oct-2-enoyl-[acp] + NADPH + H+ (R04959, EC 1.3.1.10, 1.3.1.-). Catalysed by enoyl-[acyl-carrier protein] reductase I: 119301183, 119308721, 119330092, 119337378; mitochondrial enoyl-[acyl-carrier protein] reductase / trans-2-enoyl-CoA reductase: 119301042, 119308559.
Step 13: Octanoyl-[acp] + Malonyl-[acyl-carrier protein] <=> 3-Oxodecanoyl-[acp]. Octanoyl-[acp] + Malonyl-[acyl-carrier protein] <=> 3-Oxodecanoyl-[acp] + CO2 + Acyl-carrier protein (R04960, EC 2.3.1.179). Catalysed by 3-oxoacyl-[acyl-carrier-protein] synthase II: 119285972, 119296112, 119316390, 119325205, 119328867, 119336503, 119353501, 119353796, 119355265, 119362982, 119364401, 119367406, 119367407.
Step 14: 3-Oxodecanoyl-[acp] <=> (3R)-3-Hydroxydecanoyl-[acyl-carrier protein]. (3R)-3-Hydroxydecanoyl-[acyl-carrier protein] + NADP+ <=> 3-Oxodecanoyl-[acp] + NADPH (R04534, EC 1.1.1.100). Catalysed by 3-oxoacyl-[acyl-carrier protein] reductase: 119266741, 119273486, 119274535, 119280141, 119281995, 119290818, 119298252, 119300087, 119303967, 119306234, 119309919, 119312396, 119333214, 119344699, 119347603, 119349422, 119354923, 119364060.
Step 15: (3R)-3-Hydroxydecanoyl-[acyl-carrier protein] <=> trans-Dec-2-enoyl-[acp]. (3R)-3-Hydroxydecanoyl-[acyl-carrier protein] <=> trans-Dec-2-enoyl-[acp] + H2O (R04535, EC 4.2.1.59). Catalysed by 3-hydroxyacyl-[acyl-carrier-protein] dehydratase: 119355864, 119365008.
Step 16: trans-Dec-2-enoyl-[acp] <=> Decanoyl-[acp]. Decanoyl-[acp] + NAD+ <=> trans-Dec-2-enoyl-[acp] + NADH + H+ (R04961, EC 1.3.1.9). Catalysed by enoyl-[acyl-carrier protein] reductase I: 119301183, 119308721, 119330092, 119337378. Alternatively: Decanoyl-[acp] + NADP+ <=> trans-Dec-2-enoyl-[acp] + NADPH + H+ (R04962, EC 1.3.1.10, 1.3.1.-). Catalysed by enoyl-[acyl-carrier protein] reductase I: 119301183, 119308721, 119330092, 119337378; mitochondrial enoyl-[acyl-carrier protein] reductase / trans-2-enoyl-CoA reductase: 119301042, 119308559.
Step 17: Decanoyl-[acp] + Malonyl-[acyl-carrier protein] <=> 3-Oxododecanoyl-[acp]. Decanoyl-[acp] + Malonyl-[acyl-carrier protein] <=> 3-Oxododecanoyl-[acp] + CO2 + Acyl-carrier protein (R04963, EC 2.3.1.179). Catalysed by 3-oxoacyl-[acyl-carrier-protein] synthase II: 119285972, 119296112, 119316390, 119325205, 119328867, 119336503, 119353501, 119353796, 119355265, 119362982, 119364401, 119367406, 119367407.
Step 18: 3-Oxododecanoyl-[acp] <=> (3R)-3-Hydroxydodecanoyl-[acyl-carrier protein]. (3R)-3-Hydroxydodecanoyl-[acyl-carrier protein] + NADP+ <=> 3-Oxododecanoyl-[acp] + NADPH + H+ (R04964, EC 1.1.1.100). Catalysed by 3-oxoacyl-[acyl-carrier protein] reductase: 119266741, 119273486, 119274535, 119280141, 119281995, 119290818, 119298252, 119300087, 119303967, 119306234, 119309919, 119312396, 119333214, 119344699, 119347603, 119349422, 119354923, 119364060.
Step 19: (3R)-3-Hydroxydodecanoyl-[acyl-carrier protein] <=> trans-Dodec-2-enoyl-[acp]. (3R)-3-Hydroxydodecanoyl-[acyl-carrier protein] <=> trans-Dodec-2-enoyl-[acp] + H2O (R04965, EC 4.2.1.59). Catalysed by 3-hydroxyacyl-[acyl-carrier-protein] dehydratase: 119355864, 119365008.
Step 20: trans-Dodec-2-enoyl-[acp] <=> Dodecanoyl-[acyl-carrier protein]. Dodecanoyl-[acyl-carrier protein] + NAD+ <=> trans-Dodec-2-enoyl-[acp] + NADH + H+ (R04724, EC 1.3.1.9). Catalysed by enoyl-[acyl-carrier protein] reductase I: 119301183, 119308721, 119330092, 119337378. Alternatively: Dodecanoyl-[acyl-carrier protein] + NADP+ <=> trans-Dodec-2-enoyl-[acp] + NADPH + H+ (R04725, EC 1.3.1.10, 1.3.1.-). Catalysed by enoyl-[acyl-carrier protein] reductase I: 119301183, 119308721, 119330092, 119337378; mitochondrial enoyl-[acyl-carrier protein] reductase / trans-2-enoyl-CoA reductase: 119301042, 119308559.
Step 21: Dodecanoyl-[acyl-carrier protein] + Malonyl-[acyl-carrier protein] <=> 3-Oxotetradecanoyl-[acp]. Dodecanoyl-[acyl-carrier protein] + Malonyl-[acyl-carrier protein] <=> 3-Oxotetradecanoyl-[acp] + CO2 + Acyl-carrier protein (R04726, EC 2.3.1.179). Catalysed by 3-oxoacyl-[acyl-carrier-protein] synthase II: 119285972, 119296112, 119316390, 119325205, 119328867, 119336503, 119353501, 119353796, 119355265, 119362982, 119364401, 119367406, 119367407.
Step 22: 3-Oxotetradecanoyl-[acp] <=> (3R)-3-Hydroxytetradecanoyl-[acyl-carrier protein]. (3R)-3-Hydroxytetradecanoyl-[acyl-carrier protein] + NADP+ <=> 3-Oxotetradecanoyl-[acp] + NADPH + H+ (R04566, EC 1.1.1.100). Catalysed by 3-oxoacyl-[acyl-carrier protein] reductase: 119266741, 119273486, 119274535, 119280141, 119281995, 119290818, 119298252, 119300087, 119303967, 119306234, 119309919, 119312396, 119333214, 119344699, 119347603, 119349422, 119354923, 119364060.
Step 23: (3R)-3-Hydroxytetradecanoyl-[acyl-carrier protein] <=> trans-Tetradec-2-enoyl-[acp]. (3R)-3-Hydroxytetradecanoyl-[acyl-carrier protein] <=> trans-Tetradec-2-enoyl-[acp] + H2O (R04568, EC 4.2.1.59). Catalysed by 3-hydroxyacyl-[acyl-carrier-protein] dehydratase: 119355864, 119365008.
Step 24: trans-Tetradec-2-enoyl-[acp] <=> Tetradecanoyl-[acp]. Tetradecanoyl-[acp] + NAD+ <=> trans-Tetradec-2-enoyl-[acp] + NADH + H+ (R04966, EC 1.3.1.9). Catalysed by enoyl-[acyl-carrier protein] reductase I: 119301183, 119308721, 119330092, 119337378. Alternatively: Tetradecanoyl-[acp] + NADP+ <=> trans-Tetradec-2-enoyl-[acp] + NADPH + H+ (R04967, EC 1.3.1.10, 1.3.1.-). Catalysed by enoyl-[acyl-carrier protein] reductase I: 119301183, 119308721, 119330092, 119337378; mitochondrial enoyl-[acyl-carrier protein] reductase / trans-2-enoyl-CoA reductase: 119301042, 119308559.
Step 25: Tetradecanoyl-[acp] + Malonyl-[acyl-carrier protein] <=> 3-Oxohexadecanoyl-[acp]. Tetradecanoyl-[acp] + Malonyl-[acyl-carrier protein] <=> 3-Oxohexadecanoyl-[acp] + CO2 + Acyl-carrier protein (R04968, EC 2.3.1.179). Catalysed by 3-oxoacyl-[acyl-carrier-protein] synthase II: 119285972, 119296112, 119316390, 119325205, 119328867, 119336503, 119353501, 119353796, 119355265, 119362982, 119364401, 119367406, 119367407.
Step 26: 3-Oxohexadecanoyl-[acp] <=> (3R)-3-Hydroxypalmitoyl-[acyl-carrier protein]. (3R)-3-Hydroxypalmitoyl-[acyl-carrier protein] + NADP+ <=> 3-Oxohexadecanoyl-[acp] + NADPH + H+ (R04543, EC 1.1.1.100). Catalysed by 3-oxoacyl-[acyl-carrier protein] reductase: 119266741, 119273486, 119274535, 119280141, 119281995, 119290818, 119298252, 119300087, 119303967, 119306234, 119309919, 119312396, 119333214, 119344699, 119347603, 119349422, 119354923, 119364060.
Step 27: (3R)-3-Hydroxypalmitoyl-[acyl-carrier protein] <=> trans-Hexadec-2-enoyl-[acp]. (3R)-3-Hydroxypalmitoyl-[acyl-carrier protein] <=> trans-Hexadec-2-enoyl-[acp] + H2O (R04544, EC 4.2.1.59). Catalysed by 3-hydroxyacyl-[acyl-carrier-protein] dehydratase: 119355864, 119365008.
Step 28: trans-Hexadec-2-enoyl-[acp] <=> Hexadecanoyl-[acp]. Hexadecanoyl-[acp] + NAD+ <=> trans-Hexadec-2-enoyl-[acp] + NADH + H+ (R04969, EC 1.3.1.9). Catalysed by enoyl-[acyl-carrier protein] reductase I: 119301183, 119308721, 119330092, 119337378. Alternatively: Hexadecanoyl-[acp] + NADP+ <=> trans-Hexadec-2-enoyl-[acp] + NADPH + H+ (R04970, EC 1.3.1.10, 1.3.1.-). Catalysed by enoyl-[acyl-carrier protein] reductase I: 119301183, 119308721, 119330092, 119337378; mitochondrial enoyl-[acyl-carrier protein] reductase / trans-2-enoyl-CoA reductase: 119301042, 119308559.

## beta-Oxidation (module M00087, complete in this genome)
Step 1: Palmitoyl-CoA <=> trans-Hexadec-2-enoyl-CoA. Palmitoyl-CoA + FAD <=> trans-Hexadec-2-enoyl-CoA + FADH2 (R01279, EC 1.3.3.6, 1.3.8.7). Catalysed by acyl-CoA oxidase: 119288427, 119327498, 119327851, 119328871, 119329124, 119329858, 119332001, 119336384, 119337408, 119340123, 119366110; acyl-CoA dehydrogenase: 119353309, 119362449.
Step 2: trans-Hexadec-2-enoyl-CoA <=> (S)-3-Hydroxyhexadecanoyl-CoA. (S)-3-Hydroxyhexadecanoyl-CoA <=> trans-Hexadec-2-enoyl-CoA + H2O (R04738, EC 4.2.1.17). Catalysed by enoyl-CoA hydratase: 119285498, 119296315; enoyl-CoA hydratase/3-hydroxyacyl-CoA dehydrogenase: 119266989, 119267061, 119274876, 119276751, 119279323, 119315323, 119325551, 119326624, 119340544, 119367575.
Step 3: (S)-3-Hydroxyhexadecanoyl-CoA <=> 3-Oxopalmitoyl-CoA. (S)-3-Hydroxyhexadecanoyl-CoA + NAD+ <=> 3-Oxopalmitoyl-CoA + NADH + H+ (R04737, EC 1.1.1.211, 1.1.1.35). Catalysed by enoyl-CoA hydratase/3-hydroxyacyl-CoA dehydrogenase: 119266989, 119267061, 119274876, 119276751, 119279323, 119315323, 119325551, 119326624, 119340544, 119367575.
Step 4: 3-Oxopalmitoyl-CoA <=> Tetradecanoyl-CoA + Acetyl-CoA. Tetradecanoyl-CoA + Acetyl-CoA <=> CoA + 3-Oxopalmitoyl-CoA (R03991, EC 2.3.1.16). Catalysed by acetyl-CoA acyltransferase 1: 119268077, 119318539, 119324652, 119332370.
Step 5: Tetradecanoyl-CoA <=> trans-Tetradec-2-enoyl-CoA. Tetradecanoyl-CoA + FAD <=> trans-Tetradec-2-enoyl-CoA + FADH2 (R03990, EC 1.3.3.6, 1.3.8.7). Catalysed by acyl-CoA oxidase: 119288427, 119327498, 119327851, 119328871, 119329124, 119329858, 119332001, 119336384, 119337408, 119340123, 119366110; acyl-CoA dehydrogenase: 119353309, 119362449.
Step 6: trans-Tetradec-2-enoyl-CoA <=> (S)-3-Hydroxytetradecanoyl-CoA. (S)-3-Hydroxytetradecanoyl-CoA <=> trans-Tetradec-2-enoyl-CoA + H2O (R04740, EC 4.2.1.17). Catalysed by enoyl-CoA hydratase: 119285498, 119296315; enoyl-CoA hydratase/3-hydroxyacyl-CoA dehydrogenase: 119266989, 119267061, 119274876, 119276751, 119279323, 119315323, 119325551, 119326624, 119340544, 119367575.
Step 7: (S)-3-Hydroxytetradecanoyl-CoA <=> 3-Oxotetradecanoyl-CoA. (S)-3-Hydroxytetradecanoyl-CoA + NAD+ <=> 3-Oxotetradecanoyl-CoA + NADH (R04739, EC 1.1.1.211, 1.1.1.35). Catalysed by enoyl-CoA hydratase/3-hydroxyacyl-CoA dehydrogenase: 119266989, 119267061, 119274876, 119276751, 119279323, 119315323, 119325551, 119326624, 119340544, 119367575.
Step 8: 3-Oxotetradecanoyl-CoA <=> Lauroyl-CoA + Acetyl-CoA. Lauroyl-CoA + Acetyl-CoA <=> CoA + 3-Oxotetradecanoyl-CoA (R03858, EC 2.3.1.16). Catalysed by acetyl-CoA acyltransferase 1: 119268077, 119318539, 119324652, 119332370.
Step 9: Lauroyl-CoA <=> 2-trans-Dodecenoyl-CoA. Lauroyl-CoA + FAD <=> 2-trans-Dodecenoyl-CoA + FADH2 (R03857, EC 1.3.3.6, 1.3.8.7). Catalysed by acyl-CoA oxidase: 119288427, 119327498, 119327851, 119328871, 119329124, 119329858, 119332001, 119336384, 119337408, 119340123, 119366110; acyl-CoA dehydrogenase: 119353309, 119362449.
Step 10: 2-trans-Dodecenoyl-CoA <=> (S)-3-Hydroxydodecanoyl-CoA. (S)-3-Hydroxydodecanoyl-CoA <=> 2-trans-Dodecenoyl-CoA + H2O (R04170, EC 4.2.1.17). Catalysed by enoyl-CoA hydratase: 119285498, 119296315; enoyl-CoA hydratase/3-hydroxyacyl-CoA dehydrogenase: 119266989, 119267061, 119274876, 119276751, 119279323, 119315323, 119325551, 119326624, 119340544, 119367575.
Step 11: (S)-3-Hydroxydodecanoyl-CoA <=> 3-Oxododecanoyl-CoA. (S)-3-Hydroxydodecanoyl-CoA + NAD+ <=> 3-Oxododecanoyl-CoA + NADH + H+ (R04741, EC 1.1.1.211, 1.1.1.35). Catalysed by enoyl-CoA hydratase/3-hydroxyacyl-CoA dehydrogenase: 119266989, 119267061, 119274876, 119276751, 119279323, 119315323, 119325551, 119326624, 119340544, 119367575.
Step 12: 3-Oxododecanoyl-CoA <=> Decanoyl-CoA + Acetyl-CoA. Decanoyl-CoA + Acetyl-CoA <=> CoA + 3-Oxododecanoyl-CoA (R04742, EC 2.3.1.16). Catalysed by acetyl-CoA acyltransferase 1: 119268077, 119318539, 119324652, 119332370.
Step 13: Decanoyl-CoA <=> trans-Dec-2-enoyl-CoA. Decanoyl-CoA + FAD <=> trans-Dec-2-enoyl-CoA + FADH2 (R04754, EC 1.3.3.6, 1.3.8.7). Catalysed by acyl-CoA oxidase: 119288427, 119327498, 119327851, 119328871, 119329124, 119329858, 119332001, 119336384, 119337408, 119340123, 119366110; acyl-CoA dehydrogenase: 119353309, 119362449.
Step 14: trans-Dec-2-enoyl-CoA <=> (S)-Hydroxydecanoyl-CoA. (S)-Hydroxydecanoyl-CoA <=> trans-Dec-2-enoyl-CoA + H2O (R04744, EC 4.2.1.17). Catalysed by enoyl-CoA hydratase: 119285498, 119296315; enoyl-CoA hydratase/3-hydroxyacyl-CoA dehydrogenase: 119266989, 119267061, 119274876, 119276751, 119279323, 119315323, 119325551, 119326624, 119340544, 119367575.
Step 15: (S)-Hydroxydecanoyl-CoA <=> 3-Oxodecanoyl-CoA. (S)-Hydroxydecanoyl-CoA + NAD+ <=> 3-Oxodecanoyl-CoA + NADH + H+ (R04743, EC 1.1.1.211, 1.1.1.35). Catalysed by enoyl-CoA hydratase/3-hydroxyacyl-CoA dehydrogenase: 119266989, 119267061, 119274876, 119276751, 119279323, 119315323, 119325551, 119326624, 119340544, 119367575.
Step 16: 3-Oxodecanoyl-CoA <=> Octanoyl-CoA + Acetyl-CoA. Octanoyl-CoA + Acetyl-CoA <=> CoA + 3-Oxodecanoyl-CoA (R03778, EC 2.3.1.16). Catalysed by acetyl-CoA acyltransferase 1: 119268077, 119318539, 119324652, 119332370.
Step 17: Octanoyl-CoA <=> trans-Oct-2-enoyl-CoA. Octanoyl-CoA + FAD <=> trans-Oct-2-enoyl-CoA + FADH2 (R03777, EC 1.3.3.6, 1.3.8.7). Catalysed by acyl-CoA oxidase: 119288427, 119327498, 119327851, 119328871, 119329124, 119329858, 119332001, 119336384, 119337408, 119340123, 119366110; acyl-CoA dehydrogenase: 119353309, 119362449.
Step 18: trans-Oct-2-enoyl-CoA <=> (S)-3-Hydroxyoctanoyl-CoA. (S)-3-Hydroxyoctanoyl-CoA <=> trans-Oct-2-enoyl-CoA + H2O (R04746, EC 4.2.1.17). Catalysed by enoyl-CoA hydratase: 119285498, 119296315; enoyl-CoA hydratase/3-hydroxyacyl-CoA dehydrogenase: 119266989, 119267061, 119274876, 119276751, 119279323, 119315323, 119325551, 119326624, 119340544, 119367575.
Step 19: (S)-3-Hydroxyoctanoyl-CoA <=> 3-Oxooctanoyl-CoA. (S)-3-Hydroxyoctanoyl-CoA + NAD+ <=> 3-Oxooctanoyl-CoA + NADH + H+ (R04745, EC 1.1.1.211, 1.1.1.35). Catalysed by enoyl-CoA hydratase/3-hydroxyacyl-CoA dehydrogenase: 119266989, 119267061, 119274876, 119276751, 119279323, 119315323, 119325551, 119326624, 119340544, 119367575.
Step 20: 3-Oxooctanoyl-CoA <=> Hexanoyl-CoA + Acetyl-CoA. Hexanoyl-CoA + Acetyl-CoA <=> CoA + 3-Oxooctanoyl-CoA (R04747, EC 2.3.1.16). Catalysed by acetyl-CoA acyltransferase 1: 119268077, 119318539, 119324652, 119332370.
Step 21: Hexanoyl-CoA <=> trans-Hex-2-enoyl-CoA. Hexanoyl-CoA + FAD <=> trans-Hex-2-enoyl-CoA + FADH2 (R04751, EC 1.3.3.6, 1.3.8.7). Catalysed by acyl-CoA oxidase: 119288427, 119327498, 119327851, 119328871, 119329124, 119329858, 119332001, 119336384, 119337408, 119340123, 119366110; acyl-CoA dehydrogenase: 119353309, 119362449.
Step 22: trans-Hex-2-enoyl-CoA <=> (S)-Hydroxyhexanoyl-CoA. (S)-Hydroxyhexanoyl-CoA <=> trans-Hex-2-enoyl-CoA + H2O (R04749, EC 4.2.1.17). Catalysed by enoyl-CoA hydratase: 119285498, 119296315; enoyl-CoA hydratase/3-hydroxyacyl-CoA dehydrogenase: 119266989, 119267061, 119274876, 119276751, 119279323, 119315323, 119325551, 119326624, 119340544, 119367575.
Step 23: (S)-Hydroxyhexanoyl-CoA <=> 3-Oxohexanoyl-CoA. (S)-Hydroxyhexanoyl-CoA + NAD+ <=> 3-Oxohexanoyl-CoA + NADH + H+ (R04748, EC 1.1.1.211, 1.1.1.35). Catalysed by enoyl-CoA hydratase/3-hydroxyacyl-CoA dehydrogenase: 119266989, 119267061, 119274876, 119276751, 119279323, 119315323, 119325551, 119326624, 119340544, 119367575.
Step 24: 3-Oxohexanoyl-CoA <=> Butanoyl-CoA + Acetyl-CoA. Acetyl-CoA + Butanoyl-CoA <=> CoA + 3-Oxohexanoyl-CoA (R01177, EC 2.3.1.16, 2.3.1.9). Catalysed by acetyl-CoA C-acetyltransferase: 119266590, 119274259, 119299467, 119309465, 119352838, 119361866; acetyl-CoA acyltransferase 1: 119268077, 119318539, 119324652, 119332370.
Step 25: Butanoyl-CoA <=> Crotonoyl-CoA. Butanoyl-CoA + FAD <=> FADH2 + Crotonoyl-CoA (R01175, EC 1.3.3.6, 1.3.8.7). Catalysed by acyl-CoA oxidase: 119288427, 119327498, 119327851, 119328871, 119329124, 119329858, 119332001, 119336384, 119337408, 119340123, 119366110; acyl-CoA dehydrogenase: 119353309, 119362449.
Step 26: Crotonoyl-CoA <=> (S)-3-Hydroxybutanoyl-CoA. (S)-3-Hydroxybutanoyl-CoA <=> Crotonoyl-CoA + H2O (R03026, EC 4.2.1.17). Catalysed by enoyl-CoA hydratase: 119285498, 119296315; enoyl-CoA hydratase/3-hydroxyacyl-CoA dehydrogenase: 119266989, 119267061, 119274876, 119276751, 119279323, 119315323, 119325551, 119326624, 119340544, 119367575.
Step 27: (S)-3-Hydroxybutanoyl-CoA <=> Acetoacetyl-CoA. (S)-3-Hydroxybutanoyl-CoA + NAD+ <=> Acetoacetyl-CoA + NADH + H+ (R01975, EC 1.1.1.35). Catalysed by enoyl-CoA hydratase/3-hydroxyacyl-CoA dehydrogenase: 119266989, 119267061, 119274876, 119276751, 119279323, 119315323, 119325551, 119326624, 119340544, 119367575.
Step 28: Acetoacetyl-CoA <=> Acetyl-CoA. 2 Acetyl-CoA <=> CoA + Acetoacetyl-CoA (R00238, EC 2.3.1.16, 2.3.1.9). Catalysed by acetyl-CoA C-acetyltransferase: 119266590, 119274259, 119299467, 119309465, 119352838, 119361866; acetyl-CoA acyltransferase 1: 119268077, 119318539, 119324652, 119332370.

## Phytosterol biosynthesis, squalene 2,3-epoxide => campesterol/sitosterol (module M00917, complete in this genome)
Step 1: (S)-2,3-Epoxysqualene <=> Cycloartenol (R03200, EC 5.4.99.8). Catalysed by cycloartenol synthase: 119296771, 119298740, 119315166, 119320747, 119325416.
Step 2: Cycloartenol <=> 24-Methylidenecycloartanol. Cycloartenol + S-Adenosyl-L-methionine <=> 24-Methylidenecycloartanol + S-Adenosyl-L-homocysteine (R07481, EC 2.1.1.41). Catalysed by sterol 24-C-methyltransferase: 119291992, 119304087.
Step 3: 24-Methylidenecycloartanol <=> 3beta-Hydroxy-4beta,14alpha-dimethyl-9beta,19-cyclo-5alpha-ergost-24(24(1))-en-4alpha-carboxylate. 24-Methylidenecycloartanol + 6 Ferrocytochrome b5 + 3 Oxygen + 6 H+ <=> 3beta-Hydroxy-4beta,14alpha-dimethyl-9beta,19-cyclo-5alpha-ergost-24(24(1))-en-4alpha-carboxylate + 6 Ferricytochrome b5 + 4 H2O (R12377, EC 1.14.18.10). Catalysed by plant 4,4-dimethylsterol C-4alpha-methyl-monooxygenase: 119274638, 119286504, 119294101, 119295277, 119298075, 119298399, 119306308, 119328285, 119338387.
Step 4: 3beta-Hydroxy-4beta,14alpha-dimethyl-9beta,19-cyclo-5alpha-ergost-24(24(1))-en-4alpha-carboxylate <=> Cycloeucalenone. 3beta-Hydroxy-4beta,14alpha-dimethyl-9beta,19-cyclo-5alpha-ergost-24(24(1))-en-4alpha-carboxylate + NAD+ <=> Cycloeucalenone + NADH + CO2 + H+ (R12371, EC 1.1.1.418). Catalysed by plant 3beta-hydroxysteroid-4alpha-carboxylate 3-dehydrogenase: 119285843, 119296052, 119296770, 119299834, 119304981, 119311150, 119324550, 119332326, 119339590.
Step 5: Cycloeucalenone <=> Cycloeucalenol. Reaction R12399. No gene is listed for this step.
Step 6: Cycloeucalenol <=> Obtusifoliol (R03775, EC 5.5.1.9). Catalysed by cycloeucalenol cycloisomerase: 119286681, 119295069, 119318216, 119324494.
Step 7: Obtusifoliol <=> 4alpha-Methyl-5alpha-ergosta-8,14,24(28)-trien-3beta-ol. Obtusifoliol + 3 [Reduced NADPH---hemoprotein reductase] + 3 Oxygen <=> 4alpha-Methyl-5alpha-ergosta-8,14,24(28)-trien-3beta-ol + Formate + 3 [Oxidized NADPH---hemoprotein reductase] + 4 H2O (R05731, EC 1.14.14.154). Catalysed by sterol 14alpha-demethylase: 119266702, 119274369, 119286258, 119288375, 119294231, 119294333, 119295519, 119296732, 119296769, 119297269, 119298738, 119298739, 119300208, 119300586, 119306979, 119306981, 119306983, 119307202, 119333619, 119341833, 119352065, 119354101, 119357397, 119358548, 119360211, 119361868, 119366884.
Step 8: 4alpha-Methyl-5alpha-ergosta-8,14,24(28)-trien-3beta-ol <=> 4alpha-Methylfecosterol. 4alpha-Methyl-5alpha-ergosta-8,14,24(28)-trien-3beta-ol + NADPH + H+ <=> 4alpha-Methylfecosterol + NADP+ (R07483, EC 1.3.1.70). Catalysed by Delta14-sterol reductase: 119293312, 119349675.
Step 9: 4alpha-Methylfecosterol <=> 24-Methylenelophenol (R07484, EC 5.3.3.5). Catalysed by cholestenol Delta-isomerase: 119267007, 119274819, 119298749, 119307201.
Step 10: 24-Methylenelophenol <=> 24-Ethylidenelophenol. S-Adenosyl-L-methionine + 24-Methylenelophenol <=> S-Adenosyl-L-homocysteine + 24-Ethylidenelophenol (R05776, EC 2.1.1.143). Catalysed by 24-methylenesterol C-methyltransferase: 119274583, 119291928, 119304033, 119338335.
Step 11: 24-Ethylidenelophenol <=> 4alpha-Carboxy-stigmasta-7,24(24(1))-dien-3beta-ol. 24-Ethylidenelophenol + 6 Ferrocytochrome b5 + 3 Oxygen + 6 H+ <=> 4alpha-Carboxy-stigmasta-7,24(24(1))-dien-3beta-ol + 6 Ferricytochrome b5 + 4 H2O (R12379, EC 1.14.18.11). Catalysed by plant 4alpha-monomethylsterol monooxygenase: 119286129, 119295701.
Step 12: 4alpha-Carboxy-stigmasta-7,24(24(1))-dien-3beta-ol <=> Avenastenone. 4alpha-Carboxy-stigmasta-7,24(24(1))-dien-3beta-ol + NAD+ <=> Avenastenone + NADH + CO2 + H+ (R12376, EC 1.1.1.418). Catalysed by plant 3beta-hydroxysteroid-4alpha-carboxylate 3-dehydrogenase: 119285843, 119296052, 119296770, 119299834, 119304981, 119311150, 119324550, 119332326, 119339590.
Step 13: Avenastenone <=> Delta7-Avenasterol. Reaction R12401. No gene is listed for this step.
Step 14: Delta7-Avenasterol <=> 5-Dehydroavenasterol. Delta7-Avenasterol + 2 Ferrocytochrome b5 + Oxygen + 2 H+ <=> 5-Dehydroavenasterol + 2 Ferricytochrome b5 + 2 H2O (R07486, EC 1.14.19.20). Catalysed by Delta7-sterol 5-desaturase: 119266756, 119274521.
Step 15: 5-Dehydroavenasterol <=> Isofucosterol (R07487, EC 1.3.1.21). Catalysed by 7-dehydrocholesterol reductase: 119270461, 119278614.
Step 16: Isofucosterol <=> beta-Sitosterol. Isofucosterol + NADPH + H+ <=> beta-Sitosterol + NADP+ (R07488, EC 1.3.1.-). Catalysed by Delta24-sterol reductase: 119330116, 119337318.
Step 17: From the product of step 9: 24-Methylenelophenol <=> 3beta-Hydroxyergosta-7,24(24(1))-dien-4alpha-carboxylate. 24-Methylenelophenol + 6 Ferrocytochrome b5 + 3 Oxygen + 6 H+ <=> 3beta-Hydroxyergosta-7,24(24(1))-dien-4alpha-carboxylate + 6 Ferricytochrome b5 + 4 H2O (R12378, EC 1.14.18.11). Catalysed by plant 4alpha-monomethylsterol monooxygenase: 119286129, 119295701.
Step 18: 3beta-Hydroxyergosta-7,24(24(1))-dien-4alpha-carboxylate <=> Episterone. 3beta-Hydroxyergosta-7,24(24(1))-dien-4alpha-carboxylate + NAD+ <=> Episterone + NADH + CO2 + H+ (R12375, EC 1.1.1.418). Catalysed by plant 3beta-hydroxysteroid-4alpha-carboxylate 3-dehydrogenase: 119285843, 119296052, 119296770, 119299834, 119304981, 119311150, 119324550, 119332326, 119339590.
Step 19: Episterone <=> Episterol. Reaction R12400. No gene is listed for this step.
Step 20: Episterol <=> 5-Dehydroepisterol. Episterol + 2 Ferrocytochrome b5 + Oxygen + 2 H+ <=> 5-Dehydroepisterol + 2 Ferricytochrome b5 + 2 H2O (R07491, EC 1.14.19.20). Catalysed by Delta7-sterol 5-desaturase: 119266756, 119274521.
Step 21: 5-Dehydroepisterol <=> 24-Methylenecholesterol (R07492, EC 1.3.1.21). Catalysed by 7-dehydrocholesterol reductase: 119270461, 119278614.
Step 22: 24-Methylenecholesterol <=> Campesterol. 24-Methylenecholesterol + NADPH + H+ <=> Campesterol + NADP+ (R07493, EC 1.3.1.-). Catalysed by Delta24-sterol reductase: 119330116, 119337318.

## Jasmonic acid biosynthesis (module M00113, complete in this genome)
Step 1: (9Z,12Z,15Z)-Octadecatrienoic acid <=> 13(S)-HPOT. (9Z,12Z,15Z)-Octadecatrienoic acid + Oxygen <=> 13(S)-HPOT (R07869, EC 1.13.11.12). Catalysed by lipoxygenase: 119275272, 119284545, 119291638, 119298757, 119304175, 119307007, 119316472, 119324206, 119331583, 119339070, 119341611, 119357938, 119364412.
Step 2: 13(S)-HPOT <=> (9Z,15Z)-(13S)-12,13-Epoxyoctadeca-9,11,15-trienoic acid. 13(S)-HPOT <=> (9Z,15Z)-(13S)-12,13-Epoxyoctadeca-9,11,15-trienoic acid + H2O (R07863, EC 4.2.1.92). Catalysed by hydroperoxide dehydratase: 119284997, 119284998, 119291132, 119291133, 119303277, 119311943, 119316659, 119325214.
Step 3: (9Z,15Z)-(13S)-12,13-Epoxyoctadeca-9,11,15-trienoic acid <=> (9S,13S,15Z)-12-Oxophyto-10,15-dienoate (R03402, EC 5.3.99.6). Catalysed by allene oxide cyclase: 119318101, 119323391.
Step 4: (9S,13S,15Z)-12-Oxophyto-10,15-dienoate <=> (9S,13S,15Z)-12-Oxo-10,11-dihydrophyto-15-enoate. (9S,13S,15Z)-12-Oxo-10,11-dihydrophyto-15-enoate + NADP+ <=> (9S,13S,15Z)-12-Oxophyto-10,15-dienoate + NADPH + H+ (R03401, EC 1.3.1.42). Catalysed by 12-oxophytodienoic acid reductase: 119287162, 119288036, 119292109, 119294831, 119294832, 119294833, 119299309, 119304197, 119306582, 119315829, 119315836, 119318000, 119324452, 119325623, 119329557, 119331382, 119331608, 119331717, 119335203, 119337565, 119341865, 119344624, 119352763, 119355242, 119358353, 119358364, 119359539, 119361802, 119364376, 119367867.
Step 5: (9S,13S,15Z)-12-Oxo-10,11-dihydrophyto-15-enoate <=> OPC8-CoA. ATP + (9S,13S,15Z)-12-Oxo-10,11-dihydrophyto-15-enoate + CoA <=> AMP + Diphosphate + OPC8-CoA (R07887, EC 6.2.1.-). Catalysed by OPC-8:0 CoA ligase 1: 119291881.
Step 6: OPC8-CoA <=> trans-2-Enoyl-OPC8-CoA. OPC8-CoA + FAD <=> trans-2-Enoyl-OPC8-CoA + FADH2 (R07888, EC 1.3.3.6). Catalysed by acyl-CoA oxidase: 119288427, 119327498, 119327851, 119328871, 119329124, 119329858, 119332001, 119336384, 119337408, 119340123, 119366110.
Step 7: trans-2-Enoyl-OPC8-CoA => 3-Oxo-OPC8-CoA. 3-Hydroxy-OPC8-CoA <=> trans-2-Enoyl-OPC8-CoA + H2O (R07889, EC 4.2.1.17). Catalysed by enoyl-CoA hydratase/3-hydroxyacyl-CoA dehydrogenase: 119266989, 119267061, 119274876, 119276751, 119279323, 119315323, 119325551, 119326624, 119340544, 119367575. Alternatively: 3-Hydroxy-OPC8-CoA + NAD+ <=> 3-Oxo-OPC8-CoA + NADH + H+ (R07890, EC 1.1.1.211, 1.1.1.35). Catalysed by enoyl-CoA hydratase/3-hydroxyacyl-CoA dehydrogenase: 119266989, 119267061, 119274876, 119276751, 119279323, 119315323, 119325551, 119326624, 119340544, 119367575.
Step 8: 3-Oxo-OPC8-CoA <=> OPC6-CoA. OPC6-CoA + Acetyl-CoA <=> CoA + 3-Oxo-OPC8-CoA (R07891, EC 2.3.1.16). Catalysed by acetyl-CoA acyltransferase 1: 119268077, 119318539, 119324652, 119332370.
